KBase model GCF_000214435.1: Alternate Carbon Metabolism
Organism: Desulfotomaculum nigrificans CO-1-SRB
4 reactions and 2 genes.
The model file names no subsystems; reactions are grouped by the subsystem or pathway that their identifiers have in BiGG, VMH, KEGG or MetaCyc, so a group may be only a fragment of its pathway.

- Glycolate + Ubiquinone-8 <-> Glyoxalate + Ubiquinol-8 in the cytosol. Glycolate oxidase, encoded by DESCA_RS04550.
- Glycolate + Menaquinone 8 -> Glyoxalate + Menaquinol 8 in the cytosol. Glycolate oxidase, encoded by DESCA_RS04550.
- Glycolate + 2-Demethylmenaquinone 8 -> Glyoxalate + 2-Demethylmenaquinol 8 in the cytosol. Glycolate oxidase, encoded by DESCA_RS04550.
- Maltose + Maltohexaose <-> D-Glucose + Maltoheptaose in the cytosol. Amylomaltase (maltohexaose) (EC 2.4.1.25), encoded by DESCA_RS04995.

Genes: DESCA_RS04550, DESCA_RS04995